One subsystem of AGORA2 Salmonella enterica subsp enterica serovar Enteritidis str 648902 6 8, a genome-scale metabolic model of Salmonella enterica subsp enterica serovar Enteritidis str 648902 6 8, version 2.01: 22 reactions and 21 genes.

- S-Adenosyl-L-methionine + zymosterol <-> S-Adenosyl-L-homocysteine + Fecosterol + proton in the cytosol. S-Adenosyl-L-methionine:zymosterol C-methyltransferase, encoded by SEEE0268_RS37150 or WP_000816247.1.
- S-Adenosyl-L-methionine + Cycloartenol <-> 24-Methylenecycloartanol + S-Adenosyl-L-homocysteine + proton in the cytosol. S-Adenosyl-L-methionine: Cycloartenol Methyltransferase, encoded by SEEE0268_RS37150 or WP_000816247.1.
- Protein N6,N6-dimethyl-L-lysine + S-Adenosyl-L-methionine <-> Protein N6,N6,N6-trimethyl-L-lysine + S-Adenosyl-L-homocysteine in the cytosol. S-Adenosyl-L-methionine:cytochrome-c-L-lysine N6-methyltransferase, encoded by SEEE0268_RS27895.
- S-Adenosyl-L-methionine + Calmodulin L-lysine <-> S-Adenosyl-L-homocysteine + Calmodulin N6-methyl-L-lysine + proton in the cytosol. S-Adenosyl-L-methionine:calmodulin-L-lysine N6-methyltransferase, encoded by SEEE0268_RS27895.
- 16-Methoxy-2,3-dihydro-3-hydroxytabersonine + S-Adenosyl-L-methionine <-> S-Adenosyl-L-homocysteine + Deacetoxyvindoline + proton in the cytosol. S-adenosyl-L-methionine:16-methoxy-2,3-dihydro-3-hydroxytabersonine N-methyltransferase, encoded by SEEE0268_RS35075 or WP_000805487.1.
- S-Adenosyl-L-methionine + Apigenin <-> Acacetin + S-Adenosyl-L-homocysteine + proton in the cytosol. S-Adenosyl-L-methionine:5,7,4-trihydroxyflavone 4-O-methyltransferase, encoded by WP_000098879.1 or SEEE0268_RS28155.
- Caffeoyl-CoA + Pelargonidin 3,5-di-beta-D-glucoside <-> Coenzyme A + proton + Pelargonidin 3-glucoside 5-caffeoylglucoside in the cytosol. hydroxycinnamoyl-CoA:anthocyanidin 3,5-diglucoside 5-O-glucoside-6-O-hydroxycinnamoyltransferase, encoded by SEEE0268_RS24815.
- Caffeoyl-CoA + Delphinidin 3,5-diglucoside <-> Coenzyme A + Delphinidin 3-glucoside 5-caffoyl-glucoside + proton in the cytosol. hydroxycinnamoyl-CoA:anthocyanidin 3,5-diglucoside 5-O-glucoside-6-O-hydroxycinnamoyltransferase, encoded by SEEE0268_RS24815.
- 4-coumaroyl-CoA(4-) + Pelargonidin 3,5-di-beta-D-glucoside <-> Pelargonidin 3-O-beta-D-glucoside 5-O-(6-coumaroyl-beta-D-glucoside) + Coenzyme A in the cytosol. hydroxycinnamoyl-CoA:anthocyanidin 3,5-diglucoside 5-O-glucoside-6-O-hydroxycinnamoyltransferase, encoded by SEEE0268_RS24815.
- 4-coumaroyl-CoA(4-) + Delphinidin 3,5-diglucoside <-> Delphinidin 3-O-beta-D-glucoside 5-O-(6-coumaroyl-beta-D-glucoside) + Coenzyme A in the cytosol. hydroxycinnamoyl-CoA:anthocyanidin 3,5-diglucoside 5-O-glucoside-6-O-hydroxycinnamoyltransferase, encoded by SEEE0268_RS24815.
- Caffeoyl-CoA + Cyanin <-> Cyanidin 3-glucoside 5-caffeoylglucoside + Coenzyme A + proton in the cytosol. hydroxycinnamoyl-CoA:anthocyanidin 3,5-diglucoside 5-O-glucoside-6-O-hydroxycinnamoyltransferase, encoded by SEEE0268_RS24815.
- 4-coumaroyl-CoA(4-) + Cyanin <-> Cyanidin 3-O-beta-D-glucoside 5-O-(6-coumaroyl-beta-D-glucoside) + Coenzyme A in the cytosol. hydroxycinnamoyl-CoA:anthocyanidin 3,5-diglucoside 5-O-glucoside-6-O-hydroxycinnamoyltransferase, encoded by SEEE0268_RS24815.
- Kievitone hydrate <-> Water + Kievitone in the cytosol. Kievitone-hydrate hydro-lyase, encoded by SEEE0268_RS40230.
- 4-Methylumbelliferyl acetate + Water <-> Acetate + proton + Hymecromone in the cytosol. 4-Methylumbelliferyl-acetate acylhydrolase, encoded by SEEE0268_RS32420 or WP_000801777.1.
- anthranilate + Malonyl-CoA <-> Coenzyme A + N-Malonylanthranilate in the cytosol. Malonyl-CoA:anthranilate N-malonyltransferase, encoded by WP_001186670.1 or SEEE0268_RS35235.
- Nicotinamide adenine dinucleotide + (R)-Mandelate <-> Benzoylformate + proton + Nicotinamide adenine dinucleotide - reduced in the cytosol. (R)-mandelate:NAD+ 2-oxidoreductase, encoded by WP_001289141.1 or SEEE0268_RS42050 or WP_000799940.1.
- Water + proton + O2 + RCH2NH2 -> Aldehyde + Hydrogen peroxide + Ammonium in the cytosol. RCH2NH2:oxygen oxidoreductase(deaminating)(flavin-containing), encoded by WP_001094307.1.
- O2 + Quercetin <-> 2-Protocatechoylphloroglucinolcarboxylate + carbon monoxide in the cytosol. quercetin:oxygen 2,3-oxidoreductase (decyclizing), encoded by WP_000809969.1 or WP_000639789.1.
- Water + Nicotinamide adenine dinucleotide + (R)-(+)-Citronellal <-> Citronellate + 2 proton + Nicotinamide adenine dinucleotide - reduced in the cytosol. (R)-(+)-Citronellal:NAD+ Oxidoreductase, encoded by WP_001289141.1 or SEEE0268_RS42050 or WP_000799940.1.
- Water + Nicotinamide adenine dinucleotide + (S)-3,7-Dimethyloct-6-enal <-> Citronellate + 2 proton + Nicotinamide adenine dinucleotide - reduced in the cytosol. (S)-(-)-Citronellal:NAD+ Oxidoreductase, encoded by SEEE0268_RS42050 or WP_000799940.1 or WP_001289141.1.
- Violaxanthin <-> Neoxanthin in the cytosol. violaxanthin-neoxanthin isomerase (epoxide-opening), encoded by SEEE0268_RS44715 or SEEE0268_RS41270.
- 9-cis-Neoxanthin <-> 9-cis-Violaxanthin in the cytosol. violaxanthin-neoxanthin isomerase (epoxide-opening), encoded by SEEE0268_RS41270 or SEEE0268_RS44715.

Subsystem: Flavonoid, isoflavonoid, and polyphenol metabolism